A KEGG organism pathway
Organism: Lactobacillus delbrueckii subsp. bulgaricus ATCC BAA-365 (Prokaryotes > Bacteria > Bacilli > Lactobacillus)
Derived from the reference map by orthology, which does not show that the pathway is active here.

## Reaction sequence 1
(1) L-Glutamine => Carbamoyl phosphate. 2 ATP + L-Glutamine + HCO3- + H2O <=> 2 ADP + Orthophosphate + L-Glutamate + Carbamoyl phosphate (R00575, EC 6.3.5.5). Catalysed by carbamoyl-phosphate synthase large subunit: LBUL_0932, LBUL_1950; carbamoyl-phosphate synthase small subunit: LBUL_0931, LBUL_0975, LBUL_1034, LBUL_1951.
(2) Carbamoyl phosphate => N-Carbamoyl-L-aspartate. Carbamoyl phosphate + L-Aspartate <=> Orthophosphate + N-Carbamoyl-L-aspartate (R01397, EC 2.1.3.2). Catalysed by aspartate carbamoyltransferase catalytic subunit: LBUL_1953.
(3) N-Carbamoyl-L-aspartate <=> (S)-Dihydroorotate. (S)-Dihydroorotate + H2O <=> N-Carbamoyl-L-aspartate (R01993, EC 3.5.2.3). Catalysed by dihydroorotase: LBUL_1952.
(4) (S)-Dihydroorotate <=> Orotate. (S)-Dihydroorotate + Fumarate <=> Orotate + Succinate (R01867, EC 1.3.98.1). Catalysed by dihydroorotate dehydrogenase (fumarate): LBUL_1421, LBUL_1955.
(5) Orotate + 5-Phospho-alpha-D-ribose 1-diphosphate <=> Orotidine 5'-phosphate. Orotidine 5'-phosphate + Diphosphate <=> Orotate + 5-Phospho-alpha-D-ribose 1-diphosphate (R01870, EC 2.4.2.10). Catalysed by orotate phosphoribosyltransferase: LBUL_1423.
(6) Orotidine 5'-phosphate => UMP. Orotidine 5'-phosphate <=> UMP + CO2 (R00965, EC 4.1.1.23). Catalysed by orotidine-5'-phosphate decarboxylase: LBUL_1422.

## Reaction sequence 2 (genes listed for only part of it)
(1) UMP <=> UDP. ATP + UMP <=> ADP + UDP (R00158, EC 2.7.4.22). Catalysed by uridylate kinase: LBUL_1252.
(2) UDP <=> UTP. Reaction R00156. No gene is listed for this step.
(3) UTP => CTP. ATP + UTP + Ammonia <=> ADP + Orthophosphate + CTP (R00571, EC 6.3.4.2). Catalysed by CTP synthase: LBUL_0309. Alternatively: ATP + UTP + L-Glutamine + H2O <=> ADP + Orthophosphate + CTP + L-Glutamate (R00573, EC 6.3.4.2). Catalysed by CTP synthase: LBUL_0309.
(4) CTP <=> CDP. Reaction R00570. No gene is listed for this step.

## Reaction sequence 3 (genes listed for only part of it)
(1) UDP => dUDP. Reaction R02018. No gene is listed for this step.
(2) dUDP <=> dUTP. Reaction R02331. No gene is listed for this step.
(3) dUTP => dUMP. dUTP + H2O <=> dUMP + Diphosphate (R02100, EC 3.6.1.23). Catalysed by dUTP diphosphatase: LBUL_1602.
(4) dUMP => dTMP. dUMP + 5,10-Methylenetetrahydrofolate <=> Dihydrofolate + dTMP (R02101, EC 2.1.1.45). Catalysed by thymidylate synthase: LBUL_0720.
(5) dTMP => dTDP. ATP + dTMP <=> ADP + dTDP (R02094, EC 2.7.4.9). Catalysed by dTMP kinase: LBUL_1511.
(6) dTDP <=> dTTP. Reaction R02093. No gene is listed for this step.

## Further reactions
* Uracil => UMP. UMP + Diphosphate <=> Uracil + 5-Phospho-alpha-D-ribose 1-diphosphate (R00966, EC 2.4.2.9). Catalysed by uracil phosphoribosyltransferase: LBUL_0636; pyrimidine operon attenuation protein / uracil phosphoribosyltransferase: LBUL_1518, LBUL_1954.
* Uridine => UMP. ATP + Uridine <=> ADP + UMP (R00964, EC 2.7.1.48). Catalysed by uridine kinase: LBUL_0456, LBUL_0457.
* Uridine => UMP. UTP + Uridine <=> UDP + UMP (R00967). Catalysed by uridine kinase: LBUL_0456, LBUL_0457.
* Uridine => UMP. GTP + Uridine <=> GDP + UMP (R00968, EC 2.7.1.48). Catalysed by uridine kinase: LBUL_0456, LBUL_0457.
* Uridine => UMP. ITP + Uridine <=> IDP + UMP (R00970). Catalysed by uridine kinase: LBUL_0456, LBUL_0457.
* Uridine => UMP. dGTP + Uridine <=> dGDP + UMP (R01880). Catalysed by uridine kinase: LBUL_0456, LBUL_0457.
* Uridine => UMP. dTTP + Uridine <=> dTDP + UMP (R02097). Catalysed by uridine kinase: LBUL_0456, LBUL_0457.
* Uridine => UMP. dCTP + Uridine <=> dCDP + UMP (R02327). Catalysed by uridine kinase: LBUL_0456, LBUL_0457.
* Uridine => UMP. dUTP + Uridine <=> dUDP + UMP (R02332). Catalysed by uridine kinase: LBUL_0456, LBUL_0457.
* dUMP => dUDP. ATP + dUMP <=> ADP + dUDP (R02098, EC 2.7.4.9). Catalysed by dTMP kinase: LBUL_1511.
* Deoxyuridine => dUMP. ATP + Deoxyuridine <=> ADP + dUMP (R02099, EC 2.7.1.21). Catalysed by thymidine kinase: LBUL_0632.
* Thymidine => dTMP. ATP + Thymidine <=> ADP + dTMP (R01567, EC 2.7.1.21). Catalysed by thymidine kinase: LBUL_0632.
* UTP => dUTP. dUTP + Thioredoxin disulfide + H2O <=> UTP + Thioredoxin (R02023, EC 1.17.4.2). Catalysed by ribonucleoside-triphosphate reductase (thioredoxin): LBUL_0079.
* UTP => dUTP. UTP + Formate <=> dUTP + CO2 + H2O (R11635, EC 1.1.98.6). Catalysed by ribonucleoside-triphosphate reductase (formate): LBUL_0185.
* Cytidine => CMP. ATP + Cytidine <=> ADP + CMP (R00513, EC 2.7.1.48). Catalysed by uridine kinase: LBUL_0456, LBUL_0457.
* Cytidine => CMP. UTP + Cytidine <=> UDP + CMP (R00516). Catalysed by uridine kinase: LBUL_0456, LBUL_0457.
* CMP <=> CDP. ATP + CMP <=> ADP + CDP (R00512, EC 2.7.4.25). Catalysed by CMP/dCMP kinase: LBUL_0774.
* dCMP => dUMP. dCMP + H2O <=> dUMP + Ammonia (R01663, EC 3.5.4.12). Catalysed by dCMP deaminase: LBUL_0294.
* dCMP <=> dCDP. ATP + dCMP <=> ADP + dCDP (R01665, EC 2.7.4.25). Catalysed by CMP/dCMP kinase: LBUL_0774.
* Deoxycytidine => Deoxyuridine. Deoxycytidine + H2O <=> Deoxyuridine + Ammonia (R02485, EC 3.5.4.5). Catalysed by cytidine deaminase: LBUL_1170.
* Cytidine => CMP. GTP + Cytidine <=> GDP + CMP (R00517, EC 2.7.1.48). Catalysed by uridine kinase: LBUL_0456, LBUL_0457.
* Cytidine => CMP. dATP + Cytidine <=> dADP + CMP (R01548). Catalysed by uridine kinase: LBUL_0456, LBUL_0457.
* Cytidine => Uridine. Cytidine + H2O <=> Uridine + Ammonia (R01878, EC 3.5.4.5). Catalysed by cytidine deaminase: LBUL_1170.
* Cytidine => CMP. dGTP + Cytidine <=> dGDP + CMP (R02091). Catalysed by uridine kinase: LBUL_0456, LBUL_0457.
* Cytidine => CMP. dCTP + Cytidine <=> dCDP + CMP (R02371). Catalysed by uridine kinase: LBUL_0456, LBUL_0457.
* Cytidine => CMP. dUTP + Cytidine <=> dUDP + CMP (R02372). Catalysed by uridine kinase: LBUL_0456, LBUL_0457.
* CTP => dCTP. dCTP + Thioredoxin disulfide + H2O <=> CTP + Thioredoxin (R02022, EC 1.17.4.2). Catalysed by ribonucleoside-triphosphate reductase (thioredoxin): LBUL_0079.
* CTP => dCTP. CTP + Formate <=> dCTP + CO2 + H2O (R11636, EC 1.1.98.6). Catalysed by ribonucleoside-triphosphate reductase (formate): LBUL_0185.
* 2',3'-Cyclic UMP => 3'-UMP. 2',3'-Cyclic UMP + H2O <=> 3'-UMP (R03538, EC 3.1.4.16). Catalysed by 2',3'-cyclic-nucleotide 2'-phosphodiesterase / 3'-nucleotidase: LBUL_0752.
* 3'-UMP => Uridine. 3'-UMP + H2O <=> Uridine + Orthophosphate (R01877, EC 3.1.3.6). Catalysed by 2',3'-cyclic-nucleotide 2'-phosphodiesterase / 3'-nucleotidase: LBUL_0752.
* 2',3'-Cyclic CMP => 3'-CMP. 2',3'-Cyclic CMP + H2O <=> 3'-CMP (R03929, EC 3.1.4.16). Catalysed by 2',3'-cyclic-nucleotide 2'-phosphodiesterase / 3'-nucleotidase: LBUL_0752.
* 3'-CMP => Cytidine. 3'-CMP + H2O <=> Cytidine + Orthophosphate (R02370, EC 3.1.3.6). Catalysed by 2',3'-cyclic-nucleotide 2'-phosphodiesterase / 3'-nucleotidase: LBUL_0752.

## Compounds on the reference map, across all species
UDP; DNA; RNA; CMP; CTP; L-Glutamine; UTP; Urea; beta-Alanine; UMP; Uracil; CDP; 5-Phospho-alpha-D-ribose 1-diphosphate; Carbamoyl phosphate; Thymine; Thymidine; 3-Oxopropanoate; dCMP; Orotate; Uridine; (S)-Dihydroorotate; dTDP; dTMP; dUMP; Cytosine; Malonate; 5,6-Dihydrouracil; N-Carbamoyl-L-aspartate; dCTP; dTTP; dUTP; Cytidine; Deoxyuridine; 2-Deoxy-D-ribose 1-phosphate; dCDP; Barbiturate; Deoxycytidine; 3',5'-Cyclic CMP; 3-Hydroxypropanoate; Orotidine 5'-phosphate; Pseudouridine 5'-phosphate; (R)-3-Amino-2-methylpropanoate; dUDP; 3'-UMP; Carbamate; Pseudouridine; Methylmalonate; 2',3'-Cyclic CMP; 2',3'-Cyclic UMP; 5-Methylcytosine; 3-Ureidopropionate; 5-Hydroxymethyldeoxycytidylate; 5-Methylbarbiturate; 3'-CMP; P1,P4-Bis(5'-uridyl) tetraphosphate; 2'-Deoxy-5-hydroxymethylcytidine-5'-diphosphate; 2'-Deoxy-5-hydroxymethylcytidine-5'-triphosphate; 3-Oxo-3-ureidopropanoate; (Z)-3-Ureidoacrylate peracid; (Z)-3-Peroxyaminoacrylate; Aminoacrylate; Ureidoacrylate; 3-Oxo-3-ureidoisobutyrate; (R)-5,6-Dihydrothymine; (R)-3-Ureidoisobutyrate; 3',5'-Cyclic UMP

The pathway described above: Pyrimidine metabolism - Lactobacillus delbrueckii subsp. bulgaricus ATCC BAA-365
KEGG pathway lbu00240
Class: Metabolism > Nucleotide metabolism

## Related pathways
* Pentose phosphate pathway; Arginine biosynthesis; Alanine, aspartate and glutamate metabolism; Valine, leucine and isoleucine degradation
